2_gapfilling_blastp (AuReMe/MeneVal): Exchange and demand reactions
Organism: an organism or community that the file does not name
39 reactions.

Boundary reactions, C-BOUNDARY, both ways: adenosylcobalamin; ammonia; Ba2+; boric acid; bromide; Ca2+; CO2; chloride; Co2+; carbonate; tetrahydroxoborate; Al3+; titanium (III) citrate; molybdate; Sr2+; Cu+; Cu2+; fluoride; Fe2+; Fe3+; hydrogencarbonate; K+; Li+; hν; Mg2+; Mn2+; Mo2+; Na+; nitrate; OH-; dioxygen; H+; phosphate; Rb+; sulfate; V5+; H2O; Zn2+.
Boundary reactions, cytosol, leaves the system: Bio.